One subsystem of 641147.8 (emmamglass/ProbioticsAndWomensHealth), a genome-scale metabolic model of Simonsiella muelleri ATCC 29453: 3 reactions and 2 genes.
The model file names no subsystems; reactions are grouped by the subsystem or pathway that their identifiers have in BiGG, VMH, KEGG or MetaCyc, so a group may be only a fragment of its pathway.
Gene identifiers with a prefix, such as cste:H3L98_05625, appear to be sequence matches in KEGG and can belong to other species.

reaction | equation | compartment | EC | gene rule | PMID
phenylacrylic acid decarboxylase | 4-Coumarate + H+ => 4-Vinylphenol + CO2 | cytosol | 4.1.1.- | cste:H3L98_05625 | -
rxn02415 | Caffeate + H+ => 3,4-Dihydroxystyrene + CO2 | cytosol | 4.1.1.- | cste:H3L98_05625 | -
S-Adenosyl-L-Methionine:Caffeoyl-Coa 3-O-Methyltransferase | 5-Hydroxyferuloyl-CoA + S-Adenosyl-L-methionine <=> Sinapoyl-CoA + S-Adenosyl-homocysteine + H+ | cytosol | 2.1.1.104 | npu:Npun_R3683 | -

Subsystem: Phenylpropanoid biosynthesis